Lysine biosynthesis in Caulobacter crescentus (strain ATCC 19089 / CB15)
Subsystem of Path2Models BMID000000141342, a genome-scale metabolic model of Caulobacter crescentus (strain ATCC 19089 / CB15). It holds 16 reactions and 26 genes.
The model assigns no subsystems; reactions are grouped by the KEGG pathway of their KEGG reaction, so a group may be only a fragment of its pathway. Arrows are two-way because the pipeline did not curate directions.

- ATP + L-aspartate(1-) <-> 4-phosphonato-L-aspartic acid(2-) + ADP in the intracellular. ATP:L-aspartate 4-phosphotransferase (EC 2.7.2.4), encoded by CC_0843 or MetaCyc_CC0843_MONOMER. KEGG R00480.
- H(+) + 4-phosphonato-L-aspartic acid(2-) + NADPH <-> L-aspartate 4-semialdehyde + NADP(+) + phosphate in the intracellular. L-Aspartate-4-semialdehyde:NADP+ oxidoreductase (phosphorylating) (EC 1.2.1.11), encoded by CC_0253 or CC_3485 or MetaCyc_CC0253_MONOMER or MetaCyc_CC3485_MONOMER. KEGG R02291.
- H(+) + NADH(2-) + L-aspartate 4-semialdehyde <-> L-homoserine zwitterion + NAD(+) in the intracellular. L-Homoserine:NAD+ oxidoreductase (EC 1.1.1.3), encoded by CC_1383. KEGG R01773.
- H(+) + L-aspartate 4-semialdehyde + NADPH <-> L-homoserine zwitterion + NADP(+) in the intracellular. L-homoserine:NADP+ oxidoreductase (EC 1.1.1.3), encoded by CC_1383 or MetaCyc_CC1383_MONOMER. KEGG R01775.
- H(+) + NADPH + (S)-2,3-dihydrodipicolinate <-> (S)-2,3,4,5-tetrahydrodipicolinate(2-) + NADP(+) in the intracellular. 2,3,4,5-Tetrahydrodipicolinate:NADP+ oxidoreductase (EC 1.3.1.26), encoded by CC_3550 or MetaCyc_CC3550_MONOMER. KEGG R04199.
- H(+) + NADH(2-) + (S)-2,3-dihydrodipicolinate <-> (S)-2,3,4,5-tetrahydrodipicolinate(2-) + NAD(+) in the intracellular. 2,3,4,5-Tetrahydrodipicolinate:NAD+ oxidoreductase (EC 1.3.1.26), encoded by CC_3550. KEGG R04198.
- H2O + (S)-2,3,4,5-tetrahydrodipicolinate(2-) + succinyl-CoA(5-) <-> CoA + L-2-succinylamino-6-oxoheptanedioate(3-) in the intracellular. Succinyl-CoA:2,3,4,5-tetrahydropyridine-2,6-dicarboxylate N-succinyltransferase (EC 2.3.1.117), encoded by CC_0281. KEGG R04365.
- L-2-succinylamino-6-oxoheptanedioate(3-) + L-glutamate <-> N-(3-carboxylatopropionyl)-LL-2,6-diaminopimelate(2-) + 2-oxoglutarate in the intracellular. N-Succinyl-L-2,6-diaminoheptanedioate:2-oxoglutarate amino-transferase (EC 2.6.1.17), encoded by CC_0584 or CC_2243. KEGG R04475.
- 2-oxoglutarate + L-2-aminoadipate <-> 2-oxoadipate(2-) + L-glutamate in the intracellular. L-2-aminoadipate:2-oxoglutarate aminotransferase (EC 2.6.1.39), no gene assigned. KEGG R01939.
- succinate(2-) + (2S,6S)-2,6-diaminopimelic acid dizwitterion <-> N-(3-carboxylatopropionyl)-LL-2,6-diaminopimelate(2-) + H2O in the intracellular. N-Succinyl-LL-2,6-diaminoheptanedioate amidohydrolase (EC 3.5.1.18), encoded by CC_0275 or MetaCyc_CC0275_MONOMER. KEGG R02734.
- pyruvate + L-aspartate 4-semialdehyde <-> H(+) + H2O + (4S)-4-hydroxy-2,3,4,5-tetrahydro-(2S)-dipicolinate in the intracellular. L-aspartate-4-semialdehyde hydro-lyase [adding pyruvate and cyclizing; (2S,4S)-4-hydroxy-2,3,4,5-tetrahydrodipicolinate-forming] (EC 4.3.3.-, 4.3.3.7), encoded by CC_1195 or MetaCyc_CC1195_MONOMER. KEGG R10147.
- H(+) + UDP-N-acetylmuramoyl-L-alanyl-D-glutamyl-6-carboxy-L-lysyl-D-alanyl-D-alanine + ADP + phosphate <-> UDP-N-acetylmuramoyl-L-alanyl-D-gamma-glutamyl-meso-2,6-diaminoheptanedioate(4-) + ATP + D-alanyl-D-alanine in the intracellular. UDP-N-acetylmuramoyl-L-alanyl-D-glutamyl-meso-2,6-diaminoheptanedioate:D-alanyl-D-alanine ligase(ADP-forming) (EC 6.3.2.10, 6.3.2.15), encoded by CC_2558 or MetaCyc_CC2558_MONOMER. KEGG R04617.
- H(+) + UDP-N-acetylmuramoyl-L-alanyl-D-gamma-glutamyl-meso-2,6-diaminoheptanedioate(4-) + ADP + phosphate <-> ATP + meso-2,6-diaminopimelic acid dizwitterion + UDP-N-acetylmuramoyl-L-alanyl-D-glutamate(4-) in the intracellular. UDP-N-acetylmuramoyl-L-alanyl-D-glutamate:(L)-meso-2,6-diaminoheptanedioate gamma-ligase (ADP-forming) (EC 6.3.2.13), encoded by CC_2559 or MetaCyc_CC2559_MONOMER. KEGG R02788.
- (2S,6S)-2,6-diaminopimelic acid dizwitterion <-> meso-2,6-diaminopimelic acid dizwitterion in the intracellular. LL-2,6-Diaminoheptanedioate 2-epimerase (EC 5.1.1.7), encoded by CC_3686 or MetaCyc_CC3686_MONOMER. KEGG R02735.
- H(+) + meso-2,6-diaminopimelic acid dizwitterion <-> CO(2) + L-lysinium(1+) in the intracellular. meso-2,6-diaminoheptanedioate carboxy-lyase (L-lysine-forming) (EC 4.1.1.20), encoded by CC_2213 or MetaCyc_CC2213_MONOMER. KEGG R00451.
- H2O + but-1-ene-1,2,4-tricarboxylate <-> (2R)-homocitrate in the intracellular. 2-Hydroxybutane-1,2,4-tricarboxylate hydro-lyase (EC 4.2.1.114, 4.2.1.36, 4.2.1.79), encoded by CC_3667. KEGG R03444.